2-Oxocarboxylic acid metabolism - Wielerella bovis
KEGG pathway wbo01210
Organism: Wielerella bovis (Prokaryotes > Bacteria > Betaproteobacteria > Wielerella)
Derived from the reference map by orthology, which does not show that the pathway is active here.
Class: Pathway map

Valine/isoleucine biosynthesis, pyruvate => valine / 2-oxobutanoate => isoleucine (module M00019, complete in this genome)
Step 1: Pyruvate => (S)-2-Acetolactate. (S)-2-Acetolactate + CO2 <=> 2 Pyruvate (R00226, EC 2.2.1.6). Catalysed by acetolactate synthase I/II/III large subunit: ilvB (MIS45_06295); acetolactate synthase I/III small subunit: ilvN (MIS45_06290).
Step 2: (S)-2-Acetolactate <=> 3-Hydroxy-3-methyl-2-oxobutanoic acid (R05071, EC 1.1.1.86). Catalysed by ketol-acid reductoisomerase: ilvC (MIS45_05715).
Step 3: 3-Hydroxy-3-methyl-2-oxobutanoic acid => (R)-2,3-Dihydroxy-3-methylbutanoate. (R)-2,3-Dihydroxy-3-methylbutanoate + NADP+ <=> 3-Hydroxy-3-methyl-2-oxobutanoic acid + NADPH + H+ (R04440, EC 1.1.1.86). Catalysed by ketol-acid reductoisomerase: ilvC.
- Alternative to steps 2-3: (S)-2-Acetolactate => (R)-2,3-Dihydroxy-3-methylbutanoate. (R)-2,3-Dihydroxy-3-methylbutanoate + NADP+ <=> (S)-2-Acetolactate + NADPH + H+ (R04439, EC 1.1.1.86). Catalysed by ketol-acid reductoisomerase: ilvC.
Step 4: (R)-2,3-Dihydroxy-3-methylbutanoate => 3-Methyl-2-oxobutanoic acid. (R)-2,3-Dihydroxy-3-methylbutanoate <=> 3-Methyl-2-oxobutanoic acid + H2O (R04441, EC 4.2.1.9). Catalysed by dihydroxy-acid dehydratase: ilvD (MIS45_01750).
Step 5: 3-Methyl-2-oxobutanoic acid <=> L-Valine. L-Valine + 2-Oxoglutarate <=> 3-Methyl-2-oxobutanoic acid + L-Glutamate (R01214, EC 2.6.1.42). Catalysed by branched-chain amino acid aminotransferase: MIS45_08485.
Step 6: New starting compound: 2-Oxobutanoate => (S)-2-Aceto-2-hydroxybutanoate. Pyruvate + 2-Oxobutanoate <=> (S)-2-Aceto-2-hydroxybutanoate + CO2 (R08648, EC 2.2.1.6). Catalysed by acetolactate synthase I/II/III large subunit: ilvB; acetolactate synthase I/III small subunit: ilvN.
Step 7: (S)-2-Aceto-2-hydroxybutanoate <=> (R)-3-Hydroxy-3-methyl-2-oxopentanoate (R05069, EC 1.1.1.86). Catalysed by ketol-acid reductoisomerase: ilvC.
Step 8: (R)-3-Hydroxy-3-methyl-2-oxopentanoate => (R)-2,3-Dihydroxy-3-methylpentanoate. (R)-2,3-Dihydroxy-3-methylpentanoate + NADP+ <=> (R)-3-Hydroxy-3-methyl-2-oxopentanoate + NADPH + H+ (R05068, EC 1.1.1.86). Catalysed by ketol-acid reductoisomerase: ilvC.
Step 9: (R)-2,3-Dihydroxy-3-methylpentanoate => (S)-3-Methyl-2-oxopentanoic acid. (R)-2,3-Dihydroxy-3-methylpentanoate <=> (S)-3-Methyl-2-oxopentanoic acid + H2O (R05070, EC 4.2.1.9). Catalysed by dihydroxy-acid dehydratase: ilvD.
Step 10: (S)-3-Methyl-2-oxopentanoic acid <=> L-Isoleucine. L-Isoleucine + 2-Oxoglutarate <=> (S)-3-Methyl-2-oxopentanoic acid + L-Glutamate (R02199, EC 2.6.1.42). Catalysed by branched-chain amino acid aminotransferase: MIS45_08485.

Leucine biosynthesis, 2-oxoisovalerate => 2-oxoisocaproate (module M00432, complete in this genome)
Step 1: 3-Methyl-2-oxobutanoic acid + Acetyl-CoA => alpha-Isopropylmalate. alpha-Isopropylmalate + CoA <=> Acetyl-CoA + 3-Methyl-2-oxobutanoic acid + H2O (R01213, EC 2.3.3.13). Catalysed by 2-isopropylmalate synthase: MIS45_03030.
Step 2: alpha-Isopropylmalate => (2R,3S)-3-Isopropylmalate. alpha-Isopropylmalate <=> 2-Isopropylmaleate + H2O (R03968, EC 4.2.1.33). Catalysed by 3-isopropylmalate/(R)-2-methylmalate dehydratase large subunit: leuC (MIS45_05905); 3-isopropylmalate/(R)-2-methylmalate dehydratase small subunit: leuD (MIS45_05925). Then: (2R,3S)-3-Isopropylmalate <=> 2-Isopropylmaleate + H2O (R04001, EC 4.2.1.33). Catalysed by 3-isopropylmalate/(R)-2-methylmalate dehydratase large subunit: leuC; 3-isopropylmalate/(R)-2-methylmalate dehydratase small subunit: leuD.
Step 3: (2R,3S)-3-Isopropylmalate => 4-Methyl-2-oxopentanoate. (2R,3S)-3-Isopropylmalate + NAD+ <=> (2S)-2-Isopropyl-3-oxosuccinate + NADH + H+ (R04426, EC 1.1.1.85). Catalysed by 3-isopropylmalate dehydrogenase: leuB (MIS45_04910). Then: 4-Methyl-2-oxopentanoate + CO2 <=> (2S)-2-Isopropyl-3-oxosuccinate (R01652). Non-enzymatic.

Isoleucine biosynthesis, pyruvate => 2-oxobutanoate (module M00535, partly present)
Step 1: Pyruvate => (R)-2-Methylmalate. Reaction R07399. No gene is listed for this step.
Step 2: (R)-2-Methylmalate => 2-Methylmaleate. (R)-2-Methylmalate <=> 2-Methylmaleate + H2O (R03896, EC 4.2.1.35). Catalysed by 3-isopropylmalate/(R)-2-methylmalate dehydratase large subunit: leuC; 3-isopropylmalate/(R)-2-methylmalate dehydratase small subunit: leuD.
Step 3: 2-Methylmaleate => D-erythro-3-Methylmalate. 2-Methylmaleate + H2O <=> D-erythro-3-Methylmalate (R03898, EC 4.2.1.35). Catalysed by 3-isopropylmalate/(R)-2-methylmalate dehydratase large subunit: leuC; 3-isopropylmalate/(R)-2-methylmalate dehydratase small subunit: leuD.
Step 4: D-erythro-3-Methylmalate => 2-Oxobutanoate. 2-Oxobutanoate + CO2 + NADH + H+ <=> D-erythro-3-Methylmalate + NAD+ (R00994, EC 1.1.1.85). Catalysed by 3-isopropylmalate dehydrogenase: leuB.

Further reactions
- L-Aspartate => 4-Phospho-L-aspartate. ATP + L-Aspartate <=> ADP + 4-Phospho-L-aspartate (R00480, EC 2.7.2.4). Catalysed by aspartate kinase: MIS45_08990.
- 4-Phospho-L-aspartate => L-Aspartate 4-semialdehyde. L-Aspartate 4-semialdehyde + Orthophosphate + NADP+ <=> 4-Phospho-L-aspartate + NADPH + H+ (R02291, EC 1.2.1.11). Catalysed by aspartate-semialdehyde dehydrogenase: asd (MIS45_10165).
- 2-Oxoglutarate => Succinyl-CoA. 2-Oxoglutarate + CoA + NAD+ <=> Succinyl-CoA + CO2 + NADH + H+ (R08549, EC 1.2.1.105). Catalysed by dihydrolipoyl dehydrogenase: lpdA (MIS45_04615), MIS45_08680.
- 2-Oxoadipate => Glutaryl-CoA. 2-Oxoadipate + CoA + NAD+ <=> Glutaryl-CoA + CO2 + NADH + H+ (R01933, EC 1.2.1.-). Catalysed by dihydrolipoyl dehydrogenase: lpdA, MIS45_08680.
- Pyruvate => Acetyl-CoA. Pyruvate + CoA + NAD+ <=> Acetyl-CoA + CO2 + NADH + H+ (R00209, EC 1.2.1.104). Catalysed by pyruvate dehydrogenase E1 component: aceE (MIS45_05185); dihydrolipoyl dehydrogenase: lpdA, MIS45_08680; pyruvate dehydrogenase E2 component (dihydrolipoyllysine-residue acetyltransferase): aceF (MIS45_05175).
- 3-Methyl-2-oxobutanoic acid => 2-Methylpropanoyl-CoA. 3-Methyl-2-oxobutanoic acid + CoA + NAD+ <=> 2-Methylpropanoyl-CoA + CO2 + NADH + H+ (R01210, EC 1.2.1.25). Catalysed by dihydrolipoyl dehydrogenase: lpdA, MIS45_08680.
- 2-Oxobutanoate <=> (S)-2-Aminobutanoate. (S)-2-Aminobutanoate + 2-Oxoglutarate <=> 2-Oxobutanoate + L-Glutamate (R10991, EC 2.6.1.42). Catalysed by branched-chain amino acid aminotransferase: MIS45_08485.
- (S)-3-Methyl-2-oxopentanoic acid => (S)-2-Methylbutanoyl-CoA. (S)-3-Methyl-2-oxopentanoic acid + CoA + NAD+ <=> (S)-2-Methylbutanoyl-CoA + CO2 + NADH + H+ (R03171, EC 1.2.1.25). Catalysed by dihydrolipoyl dehydrogenase: lpdA, MIS45_08680.
- alpha-Isopropylmalate => (2R,3S)-3-Isopropylmalate. (2R,3S)-3-Isopropylmalate <=> alpha-Isopropylmalate (R10170, EC 4.2.1.33). Catalysed by 3-isopropylmalate/(R)-2-methylmalate dehydratase large subunit: leuC; 3-isopropylmalate/(R)-2-methylmalate dehydratase small subunit: leuD.
- (2R,3S)-3-Isopropylmalate => 4-Methyl-2-oxopentanoate. (2R,3S)-3-Isopropylmalate + NAD+ <=> 4-Methyl-2-oxopentanoate + CO2 + NADH + H+ (R10052, EC 1.1.1.85). Catalysed by 3-isopropylmalate dehydrogenase: leuB.
- 4-Methyl-2-oxopentanoate <=> L-Leucine. L-Leucine + 2-Oxoglutarate <=> 4-Methyl-2-oxopentanoate + L-Glutamate (R01090, EC 2.6.1.42). Catalysed by branched-chain amino acid aminotransferase: MIS45_08485.
- 4-Methyl-2-oxopentanoate => 3-Methylbutanoyl-CoA. 4-Methyl-2-oxopentanoate + CoA + NAD+ <=> 3-Methylbutanoyl-CoA + CO2 + NADH + H+ (R01651, EC 1.2.1.25). Catalysed by dihydrolipoyl dehydrogenase: lpdA, MIS45_08680.
- 2-(2'-Methylthio)ethylmalic acid <=> 3-(2'-Methylthio)ethylmalic acid (R08620, EC 4.2.1.170). Catalysed by 3-isopropylmalate/(R)-2-methylmalate dehydratase large subunit: leuC.
- Links 2-Oxo-5-methylthiopentanoic acid and Homomethionine. 2-Oxo-5-methylthiopentanoic acid + L-Amino acid <=> Homomethionine + 2-Oxo acid (R08622, EC 2.6.1.-). Catalysed by branched-chain amino acid aminotransferase: MIS45_08485.
- 2-(3'-Methylthio)propylmalic acid <=> 3-(3'-Methylthio)propylmalic acid (R08624, EC 4.2.1.170). Catalysed by 3-isopropylmalate/(R)-2-methylmalate dehydratase large subunit: leuC.
- Links 2-Oxo-6-methylthiohexanoic acid and Dihomomethionine. 2-Oxo-6-methylthiohexanoic acid + L-Amino acid <=> Dihomomethionine + 2-Oxo acid (R08626, EC 2.6.1.-). Catalysed by branched-chain amino acid aminotransferase: MIS45_08485.
- 2-(4'-Methylthio)butylmalic acid <=> 3-(4'-Methylthio)butylmalic acid (R08628, EC 4.2.1.170). Catalysed by 3-isopropylmalate/(R)-2-methylmalate dehydratase large subunit: leuC.
- 2-(5'-Methylthio)pentylmalic acid <=> 3-(5'-Methylthio)pentylmalic acid (R08634, EC 4.2.1.170). Catalysed by 3-isopropylmalate/(R)-2-methylmalate dehydratase large subunit: leuC.
- 2-(6'-Methylthio)hexylmalic acid <=> 3-(6'-Methylthio)hexylmalic acid (R08641, EC 4.2.1.170). Catalysed by 3-isopropylmalate/(R)-2-methylmalate dehydratase large subunit: leuC.
- 2-(7'-Methylthio)heptylmalic acid <=> 3-(7'-Methylthio)heptylmalic acid (R08645, EC 4.2.1.170). Catalysed by 3-isopropylmalate/(R)-2-methylmalate dehydratase large subunit: leuC.

Modules complete in this genome
- Valine/isoleucine biosynthesis, pyruvate => valine / 2-oxobutanoate => isoleucine (M00019)
- Leucine biosynthesis, 2-oxoisovalerate => 2-oxoisocaproate (M00432)
- Pyruvate oxidation, pyruvate => acetyl-CoA (M00307)
